Organism: Escherichia coli K-12 MG1655
Source: ECMDB

Reactions of these enzymes among the pathway's metabolites:
1. Dihydroxyacetone phosphate + Hydrogen Ion + NADPH => NADP + Glycerol 3-phosphate; enzyme: Glycerol-3-phosphate dehydrogenase [NAD(P)+] (gpsA)
2. DG(19:1(9Z)/18:1(9Z)/0:0) + Hydrogen Ion + Cytidine triphosphate => Pyrophosphate + CDP-DG(19:1(9Z)/18:1(9Z)); enzyme: Phosphatidate cytidylyltransferase (cdsA)
3. CDP-DG(19:1(9Z)/18:1(9Z)) + Glycerol 3-phosphate => Hydrogen Ion + Cytidine monophosphate + PGP(18:1(9Z)/18:1(9Z)); enzyme: CDP-diacylglycerol--glycerol-3-phosphate 3-phosphatidyltransferase (pgsA)
4. Water + PGP(16:1(9Z)/16:1(9Z)) => Phosphate + PG(16:1(9Z)/16:1(9Z)); enzyme: Phosphatidylglycerophosphatase A (pgpA), Phosphatidylglycerophosphatase B (pgpB)

Proteins:
1-acyl-sn-glycerol-3-phosphate acyltransferase (plsC, b3018, P26647); Acyl carrier protein (acpP, b1094, P0A6A8); CDP-diacylglycerol--glycerol-3-phosphate 3-phosphatidyltransferase (pgsA, b1912, P0ABF8); CDP-diacylglycerol--serine O-phosphatidyltransferase (pssA, b2585, P23830); Cardiolipin synthase (cls, b1249, P0A6H8); Cardiolipin synthase C (clsC, b1046, P75919); Glycerol-3-phosphate acyltransferase (plsB, b4041, P0A7A7); Glycerol-3-phosphate dehydrogenase [NAD(P)+] (gpsA, b3608, P0A6S7); Phosphatidate cytidylyltransferase (cdsA, b0175, P0ABG1); Phosphatidylglycerophosphatase A (pgpA, b0418, P18200); Phosphatidylglycerophosphatase B (pgpB, b1278, P0A924); Phosphatidylserine decarboxylase proenzyme (psd, b4160, P0A8K1); Putative cardiolipin synthase ybhO (ybhO, b0789, P0AA84)

Metabolites:
CDP-DG(19:1(9Z)/18:1(9Z)); CL(16:1(9Z)/16:1(9Z)/19:0cycv8c/18:1(9Z)); Carbon dioxide; Coenzyme A; Cytidine monophosphate; Cytidine triphosphate; DG(19:1(9Z)/18:1(9Z)/0:0); Dihydroxyacetone phosphate; Ethanolamine; Glycerol; Glycerol 3-phosphate; Hydrogen ion; L-Serine; LPA(18:1(9Z)/0:0); NADP; NADPH; Octadecenoyl-CoA (N-C18:1CoA); PE(18:1(9Z)/19:0cycv8c); PE(18:1(9Z)/19:iso); PE(19:0cycv8c/18:1(9Z)); PG(16:1(9Z)/16:1(9Z)); PGP(16:1(9Z)/16:1(9Z)); PGP(18:1(9Z)/18:1(9Z)); PS(18:1(9Z)/19:0cycv8c); PS(18:1(9Z)/19:iso); PS(19:0cycv8c/18:1(9Z)); PS(19:iso/18:1(9Z)); Phosphate; Pyrophosphate; Stearoyl-CoA; Water

Pathway: phospholipid biosynthesis CL(16:1(9Z)/16:1(9Z)/19:0cycv8c/18:1(9Z)) (PW001556)